Methionine Metabolism in an organism or community that the file does not name
Subsystem of SRR9222088.asm1 (Gibbons-Lab/2021_microbiome_course_data), a genome-scale metabolic model of an organism or community that the file does not name. It holds 23 reactions and 13 genes.
The model file names no subsystems; reactions are grouped by the subsystem or pathway that their identifiers have in BiGG, VMH, KEGG or MetaCyc, so a group may be only a fragment of its pathway.

1. Acireductone dioxygenase (ARD_1), EC 1.13.11.54
   1,2-Dihydroxy-5-(methylthio)pent-1-en-3-one + O2 → 4-Methylthio-2-oxobutanoate + Formate + H+  (cytosol)
   Rhea 24504, 24505; KEGG R07364; MetaNetX MNXR95227

2. Methionine transaminase (ARAT), EC 2.6.1.5, 2.6.1.57
   4-Methylthio-2-oxobutanoate + L-Glutamate ⇌ 2-Oxoglutarate + H+ + L-Methionine  (cytosol)
   Genes: k141_241_10 or k141_30_58
   Rhea 25796, 25797; KEGG R07396; MetaNetX MNXR95923

3. Methionine adenosyltransferase (METAT), EC 2.5.1.6
   ATP + H2O + L-Methionine → S-Adenosyl-L-methionine + Phosphate + Diphosphate  (cytosol)
   Genes: k141_0_19
   Rhea 21080, 21081; KEGG R00177; MetaNetX MNXR101407

4. Cytosine 5 methyltransferase (CYTOM), EC 2.1.1.37
   S-Adenosyl-L-methionine + Cytosine ⇌ 5-Methylcytosine + S-Adenosyl-L-homocysteine + H+  (cytosol)
   Genes: k141_155_14 or k141_20_37 or k141_20_38
   MetaNetX MNXR97062

5. S-adenosylhomocysteine nucleosidase (AHCYSNS), EC 3.2.2.9
   S-Adenosyl-L-homocysteine + H2O → Adenine + S-Ribosyl-L-homocysteine  (cytosol)
   Genes: k141_236_8
   Rhea 17805, 17806; KEGG R00194; MetaNetX MNXR95625

6. Adenosylhomocysteinase (AHCi), EC 3.3.1.1
   S-Adenosyl-L-homocysteine + H2O ⇌ Adenosine + L-Homocysteine  (cytosol)
   Rhea 21708, 21709; KEGG R00192; MetaNetX MNXR95492

7. Cystathionine beta synthase (CYSTS), EC 4.2.1.22
   L-Homocysteine + L-Serine → L-Cystathionine + H2O  (cytosol)
   Genes: k141_190_54
   Rhea 10112, 10113; KEGG R01290; MetaNetX MNXR97019

8. Cystathionine g lyase (CYSTGL), EC 4.4.1.1
   L-Cystathionine + H2O → 2-Oxobutanoate + L-Cysteine + Ammonium  (cytosol)
   Genes: k141_295_4
   Rhea 14005, 14006; KEGG R01001; MetaNetX MNXR97012

9. Metb1 (rev) (METB1), EC 2.5.1.48
   O Acetyl L homoserine + L-Cysteine ⇌ Acetate + L-Cystathionine + H+  (cytosol)
   Genes: k141_295_4
   Rhea 30931, 30932; KEGG R03217; MetaNetX MNXR95637

10. Cystathionine b-lyase (CYSTL), EC 4.4.1.8
   L-Cystathionine + H2O → L-Homocysteine + Ammonium + Pyruvate  (cytosol)
   Genes: k141_295_4
   Rhea 13965, 13966; KEGG R01286; MetaNetX MNXR96469

11. Homocysteine S-methyltransferase (HCYSMT), EC 2.1.1.10
   S-Adenosyl-L-methionine + L-Homocysteine → S-Adenosyl-L-homocysteine + H+ + L-Methionine  (cytosol)
   Genes: k141_194_20
   Rhea 21820, 21821; KEGG R00650; MetaNetX MNXR100577

12. Methionine g lyase (METGL), EC 4.4.1.11
   H2O + L-Methionine → 2-Oxobutanoate + Methanethiol + Ammonium  (cytosol)
   Genes: k141_295_4
   Rhea 23800, 23801; KEGG R00654; MetaNetX MNXR101474

13. O acetylhomoserine  thiol  lyase (AHSERL), EC 2.5.1.49
   O Acetyl L homoserine + Methanethiol → Acetate + H+ + L-Methionine  (cytosol)
   Genes: k141_190_54
   Rhea 10048, 10049; KEGG R00651; MetaNetX MNXR95634

14. Methionine oxidation (spontaneous) (METOX1s)
   Hydrogen peroxide + L-Methionine → H2O + L-Methionine Sulfoxide  (cytosol)
   Genes: none (spontaneous)
   MetaNetX MNXR101479

15. L-methionine-S-oxide reductase (METSOXR1), EC 1.8.4.13, 1.8.4.14
   L-Methionine Sulfoxide + Reduced thioredoxin → H2O + L-Methionine + Oxidized thioredoxin  (cytosol)
   Genes: k141_207_44 or (k141_207_44 and k141_340_8)
   KEGG R02025; MetaNetX MNXR101484

16. MS_1
   L-Homocysteine + 5 Methyltetrahydropteroyltri L glutamate C25H36N8O12 ⇌ Tetrahydropteroyltri L glutamate C24H34N8O12 + L-Methionine  (cytosol)
   Genes: k141_133_24

17. O-succinylhomoserine lyase (H2S) (SHSL2r), EC 2.5.1.-, 2.5.1.48
   Hydrogen sulfide + O-Succinyl-L-homoserine ⇌ H+ + L-Homocysteine + Succinate  (cytosol)
   Genes: k141_295_4
   Rhea 27826, 27827; KEGG R01288; MetaNetX MNXR104382

18. Methionine synthase (METS), EC 2.1.1.13
   5-Methyltetrahydrofolate + L-Homocysteine → H+ + L-Methionine + 5,6,7,8-Tetrahydrofolate  (cytosol)
   Rhea 11172, 11173; KEGG R00946; MetaNetX MNXR101481

19. O-succinylhomoserine lyase (L-cysteine) (SHSL1), EC 2.5.1.48
   L-Cysteine + O-Succinyl-L-homoserine → L-Cystathionine + H+ + Succinate  (cytosol)
   Genes: k141_295_4
   Rhea 20397, 20398; KEGG R03260; MetaNetX MNXR104380

20. L-methionine-R-sulfoxide reductase (METSOXR2), EC 1.8.4.14
   L-methionine-R-sulfoxide + Reduced thioredoxin → H2O + L-Methionine + Oxidized thioredoxin  (cytosol)
   Genes: k141_207_44
   KEGG R07608; MetaNetX MNXR138594

21. O succinylhomoserine lyase  elimination   reversible (SHSL4r), EC 2.5.1.48, 4.2.99.9
   H2O + O-Succinyl-L-homoserine → 2-Oxobutanoate + H+ + Ammonium + Succinate  (cytosol)
   Genes: k141_295_4
   KEGG R00999; MetaNetX MNXR104384

22. Homoserine O trans acetylase (HSERTA), EC 2.3.1.31
   Acetyl-CoA + L-Homoserine → O Acetyl L homoserine + CoA  (cytosol)
   Rhea 13701, 13702; KEGG R01776; MetaNetX MNXR100736

23. O acetylhomoserine  thiol  lyase (AHSERL2), EC 2.5.1.49
   O Acetyl L homoserine + Hydrogen sulfide → Acetate + H+ + L-Homocysteine  (cytosol)
   Genes: k141_295_4
   Rhea 27822, 27823; KEGG R01287; MetaNetX MNXR95631

Genes: k141_236_8, k141_190_54, k141_295_4, k141_241_10, k141_30_58, k141_155_14, k141_20_37, k141_20_38, k141_194_20, k141_0_19, k141_207_44, k141_340_8, k141_133_24